Glycerophospholipid metabolism in Simkania negevensis (strain ATCC VR-1471 / Z)
Subsystem of Path2Models BMID000000141957, a genome-scale metabolic model of Simkania negevensis (strain ATCC VR-1471 / Z). It holds 18 reactions and 22 genes.
The model assigns no subsystems; reactions are grouped by the KEGG pathway of their KEGG reaction, so a group may be only a fragment of its pathway. Arrows are two-way because the pipeline did not curate directions.

1. CDP-diacylglycerol:L-serine 3-phosphatidyltransferase, EC 2.7.8.8
   H(+) + CMP + 3-sn-phosphatidyl-L-serine <-> a CDP-diacylglycerol + L-serine  (intracellular)
   Genes: SNE_A16540 or MetaCyc_GHY3_1686_MONOMER

2. CTP:phosphatidate cytidyltransferase, EC 2.7.7.41
   H(+) + diphosphate(3-) + a CDP-diacylglycerol <-> H(+) + a 1,2-diacylglycerol-3-phosphate + CTP(3-)  (intracellular)
   Genes: SNE_A21750 or MetaCyc_GHY3_2216_MONOMER

3. acyl-CoA:1-acyl-sn-glycerol-3-phosphate 2-O-acyltransferase, EC 2.3.1.51
   a 1,2-diacylglycerol-3-phosphate + CoA <-> 1-acyl-sn-glycerol 3-phosphate + acyl-CoA  (intracellular)
   Genes: SNE_A21730 or MetaCyc_GHY3_2214_MONOMER

4. acyl-CoA:sn-glycerol-3-phosphate 1-O-acyltransferase, EC 2.3.1.15
   CoA + 1-acyl-sn-glycerol 3-phosphate <-> acyl-CoA + sn-glycerol 3-phosphate(2-)  (intracellular)
   Genes: SNE_A18530 or SNE_A18550 or MetaCyc_GHY3_1889_MONOMER

5. sn-Glycero-3-phosphoethanolamine glycerophosphohydrolase, EC 3.1.4.2, 3.1.4.46
   H2O + sn-glycero-3-phosphoethanolamine zwitterion <-> H(+) + ethanolamine + sn-glycerol 3-phosphate(2-)  (intracellular)
   Genes: SNE_A19320

6. L-1-phosphatidylethanolamine:L-serine phosphatidyltransferase, EC 2.7.8.29
   ethanolamine + 3-sn-phosphatidyl-L-serine <-> sn-glycero-3-phosphoethanolamine zwitterion + L-serine  (intracellular)
   Genes: SNE_A02080

7. Phsophatidyl-L-serine carboxy-lyase, EC 4.1.1.65
   H(+) + 3-sn-phosphatidyl-L-serine <-> CO(2) + sn-glycero-3-phosphoethanolamine zwitterion  (intracellular)
   Genes: SNE_A02080 or MetaCyc_GHY3_211_MONOMER

8. 2-Acyl-sn-glycero-3-phosphoethanolamine O-acyltransferase, EC 2.3.1.40
   2-acyl-sn-glycero-3-phosphoethanolamine + acyl-[acyl-carrier protein] <-> sn-glycero-3-phosphoethanolamine zwitterion + holo-[acyl-carrier protein]  (intracellular)
   Genes: SNE_A00300

9. S-Adenosyl-L-methionine:phosphatidylethanolamine N-methyltransferase, EC 2.1.1.17
   H(+) + S-adenosyl-L-homocysteine + phosphatidyl-N-methylethanolamine <-> S-adenosyl-L-methionine + sn-glycero-3-phosphoethanolamine zwitterion  (intracellular)
   Genes: MetaCyc_GHY3_2488_MONOMER

10. S-Adenosyl-L-methionine:phosphatidyl-N-methylethanolamine N-methyltransferase, EC 2.1.1.16, 2.1.1.71
   H(+) + S-adenosyl-L-homocysteine + phosphatidyl-N,N-dimethylethanolamine <-> S-adenosyl-L-methionine + phosphatidyl-N-methylethanolamine  (intracellular)
   Genes: MetaCyc_GHY3_2488_MONOMER

11. S-Adenosyl-L-methionine:phosphatidyl-N-dimethylethanolamine N-methyltransferase, EC 2.1.1.16, 2.1.1.71
   H(+) + a 1,2-diacyl-sn-glycero-3-phosphocholine + S-adenosyl-L-homocysteine <-> S-adenosyl-L-methionine + phosphatidyl-N,N-dimethylethanolamine  (intracellular)
   Genes: MetaCyc_GHY3_2488_MONOMER

12. sn-Glycerol-3-phosphate:NAD+ 2-oxidoreductase, EC 1.1.1.261, 1.1.1.8, 1.1.1.94
   H(+) + NADH(2-) + glycerone phosphate <-> sn-glycerol 3-phosphate(2-) + NAD(+)  (intracellular)
   Genes: SNE_A02230

13. sn-Glycerol-3-phosphate:NADP+ 2-oxidoreductase, EC 1.1.1.261, 1.1.1.94
   H(+) + NADPH + glycerone phosphate <-> NADP(+) + sn-glycerol 3-phosphate(2-)  (intracellular)
   Genes: SNE_A02230 or MetaCyc_GHY3_226_MONOMER

14. sn-Glycerol-3-phosphate:(acceptor) 2-oxidoreductase, EC 1.1.5.3, 1.1.99.5
   H(+) + sn-glycerol 3-phosphate(2-) + FAD <-> H(+) + FADH2 + glycerone phosphate  (intracellular)
   Genes: SNE_A13560

15. sn-Glycero-3-phosphocholine glycerophosphohydrolase, EC 3.1.4.2, 3.1.4.46
   H2O + L-alpha-glycerophosphocholine <-> H(+) + sn-glycerol 3-phosphate(2-) + choline  (intracellular)
   Genes: SNE_A19320

16. Phosphatidylcholine phosphatidohydrolase, EC 3.1.4.4
   H(+) + a 1,2-diacylglycerol-3-phosphate + choline <-> a 1,2-diacyl-sn-glycero-3-phosphocholine + H2O  (intracellular)
   Genes: MetaCyc_GHY3_1814_MONOMER

17. CDP-diacylglycerol:sn-glycerol-3-phosphate 3-phosphatidyltransferase, EC 2.7.8.5
   H(+) + CMP + 3-(3-sn-phosphatidyl)-sn-glycerol 1-phosphate <-> a CDP-diacylglycerol + sn-glycerol 3-phosphate(2-)  (intracellular)
   Genes: SNE_A18150 or SNE_A22140 or MetaCyc_GHY3_1849_MONOMER or MetaCyc_GHY3_2255_MONOMER

18. Phosphatidylglycerophosphate phosphohydrolase, EC 3.1.3.27
   H2O + 3-(3-sn-phosphatidyl)-sn-glycerol 1-phosphate <-> sn-glycerol 3-phosphate(2-) + phosphate  (intracellular)